Path2Models BMID000000142030: D-Alanine metabolism
Organism: Prochlorococcus marinus (strain MIT 9515)
2 reactions and 2 genes.
The model assigns no subsystems; reactions are grouped by the KEGG pathway of their KEGG reaction, so a group may be only a fragment of its pathway. Arrows are two-way because the pipeline did not curate directions.

1. D-alanine:D-alanine ligase (ADP-forming) (MNXR614_i), EC 6.3.2.4
   H(+) + D-alanyl-D-alanine + ADP + phosphate ⇌ 2 D-alanine zwitterion + ATP  (intracellular)
   Genes: P9515_RS07085

2. alanine racemase (MNXR626_i), EC 5.1.1.1
   D-alanine zwitterion ⇌ L-alanine zwitterion  (intracellular)
   Genes: alr